coenzyme A biosynthesis II (eukaryotic) in Pseudomonas putida KT2440
Subsystem of RA11 (SystemsBioinformatics/pub-data), a genome-scale metabolic model of Pseudomonas putida KT2440. It holds 3 reactions and 3 genes.

1. phosphopantothenoylcysteine decarboxylase;4'-phosphopantothenoylcysteine decarboxylase, EC 4.1.1.36
   H+ + (R)-4'-phosphopantothenoyl-L-cysteine → CO2 + 4'-phosphopantetheine  (system)
   Genes: PP_5285

2. pantetheine-phosphate adenylyltransferase;4'-phosphopantotheine adenylyltransferase;4'-phosphopantetheine adenylyltransferase, EC 2.7.7.3
   ATP + 4'-phosphopantetheine + H+ → 3'-dephospho-CoA + diphosphate  (system)
   Genes: PP_5123

3. dephospho-CoA kinase, EC 2.7.1.24
   ATP + 3'-dephospho-CoA → ADP + CoA + H+  (system)
   Genes: PP_0631